AGORA2 Lactobacillus gasseri 202 4: Biotin metabolism
Organism: Lactobacillus gasseri 202 4
3 reactions and 1 gene.
Reactions are grouped by the subsystem they have in other AGORA2 strains.

reaction | equation | compartment | EC | gene rule | PMID
BACCL: Biotin-[Acetyl Coenzyme A-Carboxylase] Ligase | ATP + Biotin + H+ → Biotinyl-5-AMP + Diphosphate | cytoplasm | 6.2.1.11, 6.3.4.10, 6.3.4.11, 6.3.4.15, 6.3.4.9 | WP_035435174.1 | -
BACCLi: biotin-[acetyl-CoA-carboxylase] ligase, irreversible | Biotinyl-5-AMP + Diphosphate → ATP + Biotin + H+ | cytoplasm | 6.2.1.11, 6.3.4.9, 6.3.4.10, 6.3.4.11, 6.3.4.15 | WP_035435174.1 | -
BTNPL: Holocarboxylase Synthestase (Biotin Protein Ligase) | Apocarboxylase (Lys residue) + Biotinyl-5-AMP → AMP + Holocarboxylase (biotin covalent bound to Lys residue of apoC) + H+ | cytoplasm | - | WP_035435174.1 | -